One subsystem of SRR9220419.asm1 (Gibbons-Lab/2021_microbiome_course_data), a genome-scale metabolic model of an organism or community that the file does not name: 11 reactions and 3 genes.
The model file names no subsystems; reactions are grouped by the subsystem or pathway that their identifiers have in BiGG, VMH, KEGG or MetaCyc, so a group may be only a fragment of its pathway.

reaction | equation | compartment | EC | gene rule | PMID
2 4 dienoyl CoA reductase | 2 trans 4 cis decadienoyl CoA + H+ + NADPH -> Trans-Dec-2-enoyl-CoA + NADP+ | cytosol | - | k141_41_32 | -
FAO11 | ATP + 8 CoA + 6 FAD + 7 H2O + Hexadecenoate (n-C16:1) + 7 NAD+ -> 8 Acetyl-CoA + AMP + 6 FADH2 + 7 H+ + 7 NADH + Diphosphate | cytosol | - | - | -
Fatty acid synthase  n C80   lumped reaction | Acetyl-CoA + 8 H+ + 3 Malonyl CoA + 6 NADPH -> 3 CO2 + 4 CoA + 2 H2O + 6 NADP+ + Octanoate (n-C8:0) | cytosol | 2.3.1.85 | k141_45_19 | -
Fatty acid synthase  n C100 | 3 H+ + Malonyl CoA + 2 NADPH + Octanoate (n-C8:0) -> CO2 + CoA + Decanoate (n-C10:0) + H2O + 2 NADP+ | cytosol | 2.3.1.85 | k141_45_19 | -
Fatty acid synthase  n C120 | Decanoate (n-C10:0) + 3 H+ + Malonyl CoA + 2 NADPH -> CO2 + CoA + Dodecanoate (n-C12:0) + H2O + 2 NADP+ | cytosol | 2.3.1.85 | k141_45_19 | -
Fatty acid synthase  n C140 | Dodecanoate (n-C12:0) + 3 H+ + Malonyl CoA + 2 NADPH -> CO2 + CoA + H2O + 2 NADP+ + Tetradecanoate (n-C14:0) | cytosol | 2.3.1.85 | k141_19_42 or k141_45_19 | -
Fatty acid synthase  n C160 | 3 H+ + Malonyl CoA + 2 NADPH + Tetradecanoate (n-C14:0) -> CO2 + CoA + H2O + Hexadecanoate (n-C16:0) + 2 NADP+ | cytosol | 2.3.1.85 | k141_45_19 | -
Fatty acid synthase  n C180 | 3 H+ + Hexadecanoate (n-C16:0) + Malonyl CoA + 2 NADPH -> CO2 + CoA + H2O + 2 NADP+ + Octadecanoate (n-C18:0) | cytosol | 2.3.1.85 | k141_45_19 | -
Fatty acid oxidation (octadecanoate) | ATP + 9 CoA + 8 FAD + 8 H2O + 8 NAD+ + Octadecanoate (n-C18:0) -> 9 Acetyl-CoA + AMP + 8 FADH2 + 8 H+ + 8 NADH + Diphosphate | cytosol | - | - | -
Fatty acid synthase  n C181 | 4 H+ + Hexadecanoate (n-C16:0) + Malonyl CoA + 3 NADPH + O2 -> CO2 + CoA + 3 H2O + 3 NADP+ + Octadecenoate (n-C18:1) | cytosol | - | k141_45_19 | -
Fatty acid synthase  n C161 | 4 H+ + Malonyl CoA + 3 NADPH + O2 + Tetradecanoate (n-C14:0) -> CO2 + CoA + 3 H2O + Hexadecenoate (n-C16:1) + 3 NADP+ | cytosol | - | k141_45_19 | -

Subsystem: Fatty Acid Metabolism